One subsystem of 1316254.3 (emmamglass/PATHGENN), a genome-scale metabolic model of Veillonella parvula HSIVP1: 3 reactions and 1 gene.
The model file names no subsystems; reactions are grouped by the subsystem or pathway that their identifiers have in BiGG, VMH, KEGG or MetaCyc, so a group may be only a fragment of its pathway.
Identifiers like mrs:Murru_2698 are KEGG genes, often of other species, which seem to stand in for this genome's matching genes.

1. rxn07804, EC 1.-.-.-
   Trinitrotoluene + 2 NADPH + 2 H+ <=> 4-Hydroxylamino-2,6-dinitrotoluene + H2O + 2 NADP  (cytosol)
   Genes: mrs:Murru_2698

2. rxn07807, EC 1.-.-.-
   2 NADH + 2 H+ + Trinitrotoluene <=> H2O + 2 NAD + 4-Hydroxylamino-2,6-dinitrotoluene  (cytosol)
   Genes: mrs:Murru_2698

3. rxn07832, EC 1.-.-.-
   2 NADH + 2 H+ + Trinitrotoluene <=> 2-Hydroxylamino-4,6-dinitrotoluene + H2O + 2 NAD  (cytosol)
   Genes: mrs:Murru_2698

Subsystem: Nitrotoluene degradation